zymosterol biosynthesis in an organism or community that the file does not name
Subsystem of bin_038 (David-Lee86/min-com-choc), a genome-scale metabolic model of an organism or community that the file does not name. It holds 8 reactions and 3 genes.

- lanosterol + 3 dioxygen + 3 a reduced [NADPH-hemoprotein reductase] => 4,4-dimethyl-5-α-cholesta-8,14,24-trien-3-β-ol + formate + 3 an oxidized [NADPH-hemoprotein reductase] + 4 H2O + H+ in the cytosol. Lanosterol,NADPH:oxygen oxidoreductase (14-methyl cleaving), no gene assigned.
- 4,4-dimethyl-5-α-cholesta-8,14,24-trien-3-β-ol + NADPH + H+ => 14-demethyllanosterol + NADP+ in the cytosol. 14-demethyllanosterol Δ14 reductase, no gene assigned.
- 14-demethyllanosterol + 3 dioxygen + 6 a ferrocytochrome b5 + 5 H+ => 4α-carboxy-4β-methyl-5α-cholesta-8,24-dien-3β-ol + 6 a ferricytochrome b5 + 4 H2O in the cytosol. RXN-13712, encoded by (bin_038_contig6_434784_435425_-) or (bin_038_contig6_435472_435717_-).
- 4α-carboxy-4β-methyl-5α-cholesta-8,24-dien-3β-ol + NAD(P)+ => 3-dehydro-4-methylzymosterol + NAD(P)H + CO2 in the cytosol. rxn07325, no gene assigned.
- H+ + 3-dehydro-4-methylzymosterol + NADPH => 4α-methyl-zymosterol + NADP+ in the cytosol. 4alpha-methylzymosterol:NADP+ 3-oxidoreductase, encoded by bin_038_contig16_229014_229514_-.
- 4α-methyl-zymosterol + 3 dioxygen + 6 a ferrocytochrome b5 + 5 H+ => 4α-carboxy-5α-cholesta-8,24-dien-3β-ol + 6 a ferricytochrome b5 + 4 H2O in the cytosol. 4-methylsterol monooxygenase, encoded by (bin_038_contig6_434784_435425_-) or (bin_038_contig6_435472_435717_-).
- 4α-carboxy-5α-cholesta-8,24-dien-3β-ol + NAD(P)+ => zymosterone + NAD(P)H + CO2 in the cytosol. RXN66-318, no gene assigned.
- H+ + zymosterone + NADPH => zymosterol + NADP+ in the cytosol. zymosterol 3-dehydrogenase, encoded by bin_038_contig16_229014_229514_-.